KBase model GCF_001636015.1: Transport, Inner Membrane
Organism: Moraxella ovis
20 reactions and 11 genes.
The model file names no subsystems; reactions are grouped by the subsystem or pathway that their identifiers have in BiGG, VMH, KEGG or MetaCyc, so a group may be only a fragment of its pathway.

1. D-glucosamine transport via PEP:Pyr PTS (rxn05569_c0)
   Phosphoenolpyruvate [cytosol] + GLUM [extracellular space] ⇌ Pyruvate [cytosol] + D-Glucosamine phosphate [cytosol]
   Genes: MOVS_RS07035

2. D-fructose transport via PEP:Pyr PTS (rxn05560_c0)
   Phosphoenolpyruvate [cytosol] + D-Fructose [extracellular space] ⇌ Pyruvate [cytosol] + D-fructose-1-phosphate [cytosol]
   Genes: MOVS_RS07035 and MOVS_RS07025

3. mannitol transport via PEP:Pyr PTS (rxn05617_c0)
   Phosphoenolpyruvate [cytosol] + D-Mannitol [extracellular space] ⇌ Pyruvate [cytosol] + D-mannitol-1-phosphate [cytosol]
   Genes: MOVS_RS07035

4. maltose transport via PEP:Pyr PTS (rxn05607_c0)
   Phosphoenolpyruvate [cytosol] + Maltose [extracellular space] ⇌ Pyruvate [cytosol] + maltose-6-phosphate [cytosol]
   Genes: MOVS_RS07035

5. sucrose transport via PEP:Pyr PTS (rxn05655_c0)
   Phosphoenolpyruvate [cytosol] + Sucrose [extracellular space] ⇌ Pyruvate [cytosol] + 6-Phosphosucrose [cytosol]
   Genes: MOVS_RS07035

6. Galactitol transport via PEP:Pyr PTS (rxn05567_c0)
   Phosphoenolpyruvate [cytosol] + Dulcose [extracellular space] ⇌ Pyruvate [cytosol] + Galactitol 1-phosphate [cytosol]
   Genes: MOVS_RS07035

7. N-Acetyl-D-glucosamine transport via PEP:Pyr PTS (rxn05485_c0)
   Phosphoenolpyruvate [cytosol] + N-Acetyl-D-glucosamine [extracellular space] ⇌ Pyruvate [cytosol] + N-Acetyl-D-glucosamine 6-phosphate [cytosol]
   Genes: MOVS_RS07035

8. arbutin transport via PEP:Pyr PTS (rxn05501_c0)
   Phosphoenolpyruvate [cytosol] + Ursin [extracellular space] ⇌ Pyruvate [cytosol] + Arbutin-6P [cytosol]
   Genes: MOVS_RS07035

9. D-sorbitol transport via PEP:Pyr PTS (rxn10184_c0)
   Phosphoenolpyruvate [cytosol] + Sorbitol [extracellular space] ⇌ Pyruvate [cytosol] + Sorbitol 6-phosphate [cytosol]
   Genes: MOVS_RS07035

10. D-mannose transport via PEP:Pyr PTS (rxn05610_c0)
   Phosphoenolpyruvate [cytosol] + D-Mannose [extracellular space] ⇌ Pyruvate [cytosol] + D-mannose-6-phosphate [cytosol]
   Genes: MOVS_RS07035

11. D-glucose transport via PEP:Pyr PTS (rxn05226_c0)
   D-Glucose [extracellular space] + Phosphoenolpyruvate [cytosol] ⇌ Pyruvate [cytosol] + D-glucose-6-phosphate [cytosol]
   Genes: MOVS_RS07035

12. trehalose transport via PEP:Pyr PTS (rxn02005_c0)
   Phosphoenolpyruvate [cytosol] + TRHL [extracellular space] ⇌ Pyruvate [cytosol] + Trehalose 6-phosphate [cytosol]
   Genes: MOVS_RS07035

13. Na+/glutamate symport (rxn05298_c0)
   L-Glutamate [extracellular space] + Na+ [extracellular space] ⇌ L-Glutamate [cytosol] + Na+ [cytosol]
   Genes: MOVS_RS09665 and MOVS_RS00950 and MOVS_RS02660

14. nonpolar-amino-acid-transporting ATPase (rxn05219_c0), EC 3.6.3.22
   H2O [cytosol] + ATP [cytosol] + L-Methionine [extracellular space] → ADP [cytosol] + Phosphate [cytosol] + L-Methionine [cytosol] + H+ [cytosol]
   Genes: MOVS_RS01805 and MOVS_RS01810

15. ATP phosphohydrolase (polar-amino-acid-importing) (rxn05164_c0), EC 3.6.3.21
   H2O [cytosol] + ATP [cytosol] + L-Histidine [extracellular space] → ADP [cytosol] + Phosphate [cytosol] + H+ [cytosol] + L-Histidine [cytosol]
   Genes: MOVS_RS09960

16. Pantothenate sodium symporter (rxn10180_c0)
   PAN [extracellular space] + Na+ [extracellular space] ⇌ PAN [cytosol] + Na+ [cytosol]
   Genes: MOVS_RS00495

17. D-methionine transport via ABC system (rxn05183_c0), EC 7.4.2.j
   H2O [cytosol] + ATP [cytosol] + D-Methionine [extracellular space] → ADP [cytosol] + Phosphate [cytosol] + H+ [cytosol] + D-Methionine [cytosol]
   Genes: MOVS_RS01805 and MOVS_RS01810

18. acetoacetate transport via proton symport (rxn05484_c0)
   H+ [extracellular space] + Acetoacetate [extracellular space] ⇌ H+ [cytosol] + Acetoacetate [cytosol]
   Genes: MOVS_RS05510

19. Butyrate transport via proton symport, reversible (rxn05683_c0)
   H+ [extracellular space] + Butyrate [extracellular space] ⇌ H+ [cytosol] + Butyrate [cytosol]
   Genes: MOVS_RS05510

20. ATP phosphohydrolase (polar-amino-acid-importing) (rxn05154_c0), EC 3.6.3.21, 3.A.1.3.-
   H2O [cytosol] + ATP [cytosol] + L-Arginine [extracellular space] → ADP [cytosol] + Phosphate [cytosol] + L-Arginine [cytosol] + H+ [cytosol]
   Genes: MOVS_RS09980